Heme synthesis in an organism or community that the file does not name
Subsystem of Shewanella_sp_A9_bc55_testmultiplegenomes (TheMEMOLab/SalmonMicrobialGenomeAtlas_SMGA), a genome-scale metabolic model of an organism or community that the file does not name. It holds 9 reactions and 10 genes.

1. Ferrochelatase, Cytosol (FCLTc)
   Fe2+ + Protoporphyrin -> 2 H+ + Protoheme  (cytosol)
   Genes: Shewanella_sp._A9_bc55__testmultiplegenomes.RAST.CDS.6 or Shewanella_sp._A9_bc55__testmultiplegenomes.RAST.CDS.4269

2. Heme O synthase (HEMEOS), EC 2.5.1.-
   Farnesyl diphosphate + H2O + Protoheme -> Heme O + Diphosphate  (cytosol)
   Genes: Shewanella_sp._A9_bc55__testmultiplegenomes.RAST.CDS.4423 or Shewanella_sp._A9_bc55__testmultiplegenomes.RAST.CDS.3323

3. glutamate-1-semialdehyde aminotransferase (G1SAT), EC 5.4.3.8
   L-Glutamate 1-semialdehyde <-> 5-Amino-4-oxopentanoate  (cytosol)
   Genes: Shewanella_sp._A9_bc55__testmultiplegenomes.RAST.CDS.4062

4. Porphobilinogen Synthase (PPBNGS), EC 4.2.1.24
   2 5-Amino-4-oxopentanoate -> 2 H2O + H+ + Porphobilinogen  (cytosol)
   Genes: Shewanella_sp._A9_bc55__testmultiplegenomes.RAST.CDS.3708

5. Hydroxymethylbilane Synthase (HMBS), EC 2.5.1.61, 4.3.1.8
   H2O + 4 Porphobilinogen -> Hydroxymethylbilane + 4 Ammonium  (cytosol)
   Genes: Shewanella_sp._A9_bc55__testmultiplegenomes.RAST.CDS.2494

6. Uroporphyrinogen-Iii Synthase (UPP3S), EC 4.2.1.75
   Hydroxymethylbilane -> H2O + Uroporphyrinogen III  (cytosol)
   Genes: Shewanella_sp._A9_bc55__testmultiplegenomes.RAST.CDS.2495

7. Uroporphyrinogen Decarboxylase (Uroporphyrinogen Iii) (UPPDC1), EC 4.1.1.37
   4 H+ + Uroporphyrinogen III -> 4 CO2 + Coproporphyrinogen III  (cytosol)
   Genes: Shewanella_sp._A9_bc55__testmultiplegenomes.RAST.CDS.3423

8. Coproporphyrinogen Oxidase (O2 Required) (CPPPGO), EC 1.3.3.3
   Coproporphyrinogen III + 2 H+ + O2 -> 2 CO2 + 2 H2O + Protoporphyrinogen IX  (cytosol)
   Genes: Shewanella_sp._A9_bc55__testmultiplegenomes.RAST.CDS.3019

9. uroporphyrinogen decarboxylase (uroporphyrinogen I) (UPPDC2b)
   UroporphyrinogenI + 4 H+ -> 4 CO2 + Coproporphyrinogen I  (cytosol)
   Genes: Shewanella_sp._A9_bc55__testmultiplegenomes.RAST.CDS.3423